One subsystem of 1496.2549.PATRIC.KEGGprot.bhi (csbl/cdifficile_diet_interactions), a genome-scale metabolic model of an organism or community that the file does not name: 8 reactions and 10 genes.
The model file names no subsystems; reactions are grouped by the subsystem or pathway that their identifiers have in BiGG, VMH, KEGG or MetaCyc, so a group may be only a fragment of its pathway.
Gene identifiers with a prefix, such as mzi:HWN40_01995, appear to be sequence matches in KEGG and can belong to other species.

- Ethyne + H2O + ATP + H+ + Reducedferredoxin <-> Ethylene + ADP + Phosphate + Oxidizedferredoxin in the cytosol. Reduced Ferredoxin:Acetylene Oxidoreductase (Atp-Hydrolysing) (EC 1.18.6.1), encoded by mzi:HWN40_01995 or metf:CFE53_03355.
- PCE + H+ <-> TCE + Cl- in the cytosol. rxn03790 (EC 1.97.1.8), encoded by shal:SHALO_1495.
- TCE + H+ <-> cis-1,2-Dichloroethene + Cl- in the cytosol. rxn03792 (EC 1.97.1.8), encoded by shal:SHALO_1495.
- H+ + TCE <-> trans-1,2-Dichloroethene + Cl- in the cytosol. rxn03791 (EC 1.97.1.8), encoded by shal:SHALO_1495.
- Formaldehyde + H2O + NAD <-> NADH + Formate + 2 H+ in the cytosol. Formaldehyde dehydrogenase (EC 1.2.1.46), encoded by malk:MalAC0309_0109.
- cis-3-Chloro-2-propene-1-ol + NAD <-> cis-3-Chloroallyl aldehyde + NADH + H+ in the cytosol. cis-3-Chloro-2-propene-1-ol:NAD+ oxidoreductase (EC 1.1.1.1), encoded by cdc:CD196_0353 or toc:Toce_0214 or cdc:CD196_2753 or pfu:PF0075 or pdc:CDIF630_03291.
- H2O + cis-3-Chloroallyl aldehyde -> cis-3-Chloroacrylic acid + 3 H+ in the cytosol. rxn06890 (EC 1.2.1.3), encoded by cdc:CD196_2070.
- 2-Chloroethanal + H2O + NAD <-> Chloroacetic acid + NADH + 2 H+ in the cytosol. Chloroacetaldehyde:NAD+ oxidoreductase (EC 1.2.1.-, 1.2.1.3), encoded by cdc:CD196_2070.

Subsystem: Chloroalkane and chloroalkene degradation